Galactose metabolism in Staphylococcus aureus M0450
Subsystem of AGORA2 Staphylococcus aureus M0450, a genome-scale metabolic model of Staphylococcus aureus M0450, version 2.01. It holds 9 reactions and 6 genes.

1. 6-phospho-beta-galactosidase (6PGALSZ), EC 3.2.1.85
   H2O + Lactose 6-phosphate <=> 6-Phospho-D-galactose + D-glucose  (cytosol)

2. 6-phospho-beta-galactosidase (6PGALSZ2i), EC 3.2.1.85
   H2O + Lactose 6-phosphate <=> 6-Phospho-D-galactose + beta D-glucose  (cytosol)
   Genes: U13_RS14765

3. galactose-6-phosphate isomerase (GAL6PI), EC 5.3.1.26
   6-Phospho-D-galactose <=> D-Tagatose 6-phosphate  (cytosol)

4. Galactitol-1-phosphate dehydrogenase (GLTPD), EC 1.1.1.251
   Galactitol 1-phosphate + NAD+ <=> H+ + NADH + D-Tagatose 6-phosphate  (cytosol)
   Genes: U13_RS05060

5. Galactokinase (GALK), EC 2.7.1.6
   ATP + D-Galactose => ADP + D-galactopyranose 1-phosphate + H+  (cytosol)

6. UDPglucose-Hexose-1-Phosphate Uridylyltransferase (UGLT), EC 2.7.7.12
   D-galactopyranose 1-phosphate + UDPglucose <=> D-Glucose 1-phosphate + UDP-D-galactose(2-)  (cytosol)

7. UTP-Glucose-1-Phosphate Uridylyltransferase (GALU), EC 2.7.7.9
   D-Glucose 1-phosphate + H+ + UTP <=> Diphosphate + UDPglucose  (cytosol)
   Genes: U13_RS16265

8. UDPglucose 4-Epimerase (UDPG4E), EC 5.1.3.2
   UDPglucose <=> UDP-D-galactose(2-)  (cytosol)
   Genes: U13_RS04640 or U13_RS04465

9. Tagatose-bisphosphate aldolase (TGBPA), EC 4.1.2.40
   D-Tagatose 1,6-biphosphate <=> Dihydroxyacetone phosphate + Glyceraldehyde 3-phosphate  (cytosol)
   Genes: U13_RS14780

Genes: U13_RS14765, U13_RS16265, U13_RS05060, U13_RS14780, U13_RS04640, U13_RS04465